One subsystem of 699035.5.PATRIC.KEGGprot.bhi (csbl/cdifficile_diet_interactions), a genome-scale metabolic model of an organism or community that the file does not name: 4 reactions and 3 genes.
The model file names no subsystems; reactions are grouped by the subsystem or pathway that their identifiers have in BiGG, VMH, KEGG or MetaCyc, so a group may be only a fragment of its pathway.
Identifiers like bce:BC4378 are KEGG genes, often of other species, which seem to stand in for this genome's matching genes.

1. S-Adenosyl-L-Methionine:Caffeoyl-Coa 3-O-Methyltransferase, EC 2.1.1.104
   5-Hydroxyferuloyl-CoA + S-Adenosyl-L-methionine <-> Sinapoyl-CoA + S-Adenosyl-homocysteine + H+  (cytosol)
   Genes: bce:BC4378

2. Beta-D-Glucosyl-2-Coumarinate Glucohydrolase, EC 3.2.1.21
   beta-D-Glucosyl-2-coumarinate + H2O <-> 2-Coumarinate + beta-D-Glucose  (cytosol)
   Genes: now:GBF35_11770

3. phenylacrylic acid decarboxylase, EC 4.1.1.-
   4-Coumarate + H+ -> 4-Vinylphenol + CO2  (cytosol)
   Genes: din:Selin_2041

4. rxn02415, EC 4.1.1.-
   Caffeate + H+ -> 3,4-Dihydroxystyrene + CO2  (cytosol)
   Genes: din:Selin_2041

Genes: bce:BC4378, now:GBF35_11770, din:Selin_2041

Subsystem: Phenylpropanoid biosynthesis